Porphyrin and chlorophyll metabolism in Bifidobacterium animalis subsp. lactis BLC1
Subsystem of Path2Models BMID000000142006, a genome-scale metabolic model of Bifidobacterium animalis subsp. lactis BLC1. It holds 3 reactions and 3 genes.
The model assigns no subsystems; reactions are grouped by the KEGG pathway of their KEGG reaction, so a group may be only a fragment of its pathway. Arrows are two-way because the pipeline did not curate directions.

reaction | equation | compartment | EC | gene rule | PMID
MNXR48752_i: L-glutamate:tRNA(Glu) ligase (AMP-forming) | ATP + L-glutamate + tRNA(Glu) <-> diphosphate(3-) + AMP + L-glutamyl-tRNA(Glu) | intracellular | 6.1.1.17, 6.1.1.24 | BLC1_0228 or BLC1_1440 | -
MNXR1273_i: coproporphyrinogen-III:S-adenosyl-L-methionine oxidoreductase(decarboxylating) | 2 CO(2) + 2 5'-deoxyadenosine + protoporphyrinogen(2-) + 2 L-methionine zwitterion <-> 2 S-adenosyl-L-methionine + coproporphyrinogen III(4-) | intracellular | 1.3.99.22 | BLC1_0853 | -
MNXR1272_i: Coproporphyrinogen:oxygen oxidoreductase(decarboxylating) | 2 H(+) + dioxygen + coproporphyrinogen III(4-) <-> 2 CO(2) + 2 H2O + protoporphyrinogen(2-) | intracellular | 1.3.3.3 | BLC1_0853 | -

Genes: BLC1_0853, BLC1_0228, BLC1_1440